One subsystem of EMBL GEMs Thiobacillus denitrificans DSM 12475, a genome-scale metabolic model of Thiobacillus denitrificans DSM 12475: 3 reactions and 2 genes.
The model file names no subsystems; reactions are grouped by the subsystem or pathway that their identifiers have in BiGG, VMH, KEGG or MetaCyc, so a group may be only a fragment of its pathway.

reaction | equation | compartment | EC | gene rule | PMID
Decaprenyl synthase | Farnesyl diphosphate + 7 Isopentenyl diphosphate => 7 Diphosphate + All trans Decaprenyl diphosphate | cytosol | 2.5.1.91 | WP_081601597.1 | -
Undecaprenyl-diphosphate synthase | Isopentenyl diphosphate + All trans Decaprenyl diphosphate => Diphosphate + Undecaprenyl diphosphate | cytosol | - | WP_081601597.1 | -
2C-methyl-D-erythritol 2,4 cyclodiphosphate dehydratase | 2-C-methyl-D-erythritol 2,4-cyclodiphosphate + H+ => 1-hydroxy-2-methyl-2-(E)-butenyl 4-diphosphate + H2O | cytosol | - | WP_018077713.1 | -

Genes: WP_081601597.1, WP_018077713.1

Subsystem: Polyprenyl Metabolism